Path2Models BMID000000141881: Thiamine metabolism
Organism: Brucella abortus biovar 1 (strain 9-941)
13 reactions and 13 genes.
The model assigns no subsystems; reactions are grouped by the KEGG pathway of their KEGG reaction, so a group may be only a fragment of its pathway. Arrows are two-way because the pipeline did not curate directions.

1. ATP:thiamine-diphosphate phosphotransferase (MNXR55955_i), EC 2.7.4.15, 2.7.6.2
   Thiamin triphosphate + ADP <-> ATP + Thiamine diphosphate  (intracellular)
   Genes: BruAb1_1741

2. ATP:thiamine diphosphotransferase (MNXR59170_i), EC 2.7.6.2
   H(+) + AMP + Thiamine diphosphate <-> ATP + Thiamine  (intracellular)
   Genes: BruAb1_1741

3. Thiamin hydrolase (MNXR59331_i), EC 3.5.99.2
   H2O + Thiamine <-> H(+) + 4-amino-5-hydroxymethyl-2-methylpyrimidine + 5-(2-hydroxyethyl)-4-methylthiazole  (intracellular)
   Genes: BruAb1_0207

4. ATP:4-amino-5-hydroxymethyl-2-methylpyrimidine 5-phosphotransferase (MNXR2985_i), EC 2.7.1.49
   H(+) + ADP + 4-amino-2-methyl-5-phosphonatomethylpyrimidine(2-) <-> ATP + 4-amino-5-hydroxymethyl-2-methylpyrimidine  (intracellular)
   Genes: BruAb1_0213 or MetaCyc_GJC2_216_MONOMER

5. ATP:4-methyl-5-(2-hydroxyethyl)-thiazole 2-phosphotransferase (MNXR2946_i), EC 2.7.1.50
   H(+) + ADP + 4-methyl-5-(2-phosphonatooxyethyl)thiazole(2-) <-> ATP + 5-(2-hydroxyethyl)-4-methylthiazole  (intracellular)
   Genes: MetaCyc_GJC2_212_MONOMER

6. Thiamin-triphosphate phosphohydrolase (MNXR55944_i), EC 3.6.1.28
   Thiamin triphosphate + H2O <-> H(+) + Thiamine diphosphate + phosphate  (intracellular)
   Genes: BruAb1_1741

7. ATP:thiamin-phosphate phosphotransferase (MNXR55959_i), EC 2.7.4.16
   ATP + thiamine(1+) monophosphate(2-) <-> ADP + Thiamine diphosphate  (intracellular)

8. glycine oxidase (MNXR17317_i), EC 1.4.3.19
   2-iminoacetate <-> glycine  (intracellular)
   Genes: BruAb1_0212

9. L-cysteine:[ThiI] sulfurtransferase (MNXR48815_i), EC 2.8.1.7
   L-cysteine zwitterion + [Enzyme]-cysteine <-> L-alanine zwitterion + [Enzyme]-S-sulfanylcysteine  (intracellular)
   Genes: BruAb1_0939 or BruAb1_0943

10. ATP:4-amino-2-methyl-5-phosphomethylpyrimidine phosphotransferase (MNXR55840_i), EC 2.7.4.7
   2-Methyl-4-amino-5-hydroxymethylpyrimidine diphosphate + ADP <-> ATP + 4-amino-2-methyl-5-phosphonatomethylpyrimidine(2-)  (intracellular)
   Genes: BruAb1_0213 or MetaCyc_GJC2_216_MONOMER

11. 2-methyl-4-amino-5-hydroxymethylpyrimidine-diphosphate:4-methyl-5-(2-phosphoethyl)-thiazole 2-methyl-4-aminopyridine-5-methenyltransferase (MNXR55960_i), EC 2.5.1.3
   H(+) + 2-Methyl-4-amino-5-hydroxymethylpyrimidine diphosphate + 4-methyl-5-(2-phosphonatooxyethyl)thiazole(2-) <-> diphosphate(3-) + thiamine(1+) monophosphate(2-)  (intracellular)
   Genes: BruAb1_0209 or BruAb1_1692 or MetaCyc_GJC2_212_MONOMER or MetaCyc_GJC2_1732_MONOMER

12. 1-Deoxy-D-xylulose-5-phosphate pyruvate-lyase (carboxylating) (MNXR1819_i), EC 2.2.1.7
   H(+) + pyruvate + D-glyceraldehyde 3-phosphate <-> CO(2) + 1-deoxy-D-xylulose 5-phosphate(2-)  (intracellular)
   Genes: BruAb1_0458 or MetaCyc_GJC2_464_MONOMER

13. 2-(2-carboxy-4-methylthiazol-5-yl)ethyl phosphate isomerase (MNXR19154_i), EC 5.3.99.10
   2-(2-carboxy-4-methylthiazol-5-yl)ethyl phosphate <-> (R,Z)- 2-(2-carboxy-4-methylthiazol-5(2H)-ylidene)ethyl phosphate  (intracellular)

Genes: BruAb1_1741, BruAb1_0207, BruAb1_0212, BruAb1_0939, BruAb1_0943, BruAb1_0213, MetaCyc_GJC2_216_MONOMER, BruAb1_0209, BruAb1_1692, MetaCyc_GJC2_212_MONOMER, MetaCyc_GJC2_1732_MONOMER, BruAb1_0458, MetaCyc_GJC2_464_MONOMER